One subsystem of Path2Models BMID000000141499, a genome-scale metabolic model of Mannheimia succiniciproducens (strain MBEL55E): 1 reaction and 3 genes.
The model assigns no subsystems; reactions are grouped by the KEGG pathway of their KEGG reaction, so a group may be only a fragment of its pathway. Arrows are two-way because the pipeline did not curate directions.

1. (1S,2R)-1-C-(indol-3-yl)glycerol 3-phosphate D-glyceraldehyde-3-phosphate-lyase, EC 4.1.2.8, 4.2.1.20
   indole + D-glyceraldehyde 3-phosphate ⇌ (1S,2R)-1-C-(indol-3-yl)glycerol 3-phosphate(2-)  (intracellular)
   Genes: MS1154 or MetaCyc_GHGM_1188_MONOMER or MetaCyc_GHGM_1189_MONOMER

Genes: MS1154, MetaCyc_GHGM_1188_MONOMER, MetaCyc_GHGM_1189_MONOMER

Subsystem: Benzoxazinoid biosynthesis